Citrate cycle (TCA cycle) in Lactococcus lactis subsp. cremoris (strain SK11)
Subsystem of Path2Models BMID000000141638, a genome-scale metabolic model of Lactococcus lactis subsp. cremoris (strain SK11). It holds 14 reactions and 12 genes.
The model assigns no subsystems; reactions are grouped by the KEGG pathway of their KEGG reaction, so a group may be only a fragment of its pathway. Arrows are two-way because the pipeline did not curate directions.

1. oxalosuccinate carboxy-lyase (2-oxoglutarate-forming) (MNXR5404_i), EC 1.1.1.41, 1.1.1.42, 4.1.1.-
   H(+) + oxalatosuccinate(3-) <=> CO(2) + 2-oxoglutarate  (intracellular)
   Genes: LACR_0699

2. Isocitrate:NAD+ oxidoreductase (decarboxylating) (MNXR31728_i), EC 1.1.1.286, 1.1.1.41
   NAD(+) + isocitrate(3-) <=> NADH(2-) + CO(2) + 2-oxoglutarate  (intracellular)
   Genes: LACR_0699

3. 2-oxoglutarate:ferredoxin oxidoreductase (decarboxylating) (MNXR3972_i), EC 1.2.7.3
   2 H(+) + CO(2) + 2 reduced ferredoxin + succinyl-CoA(5-) <=> CoA + 2 oxidized ferredoxin + 2-oxoglutarate  (intracellular)
   Genes: LACR_0048

4. R00621 (MNXR59171_i), EC 1.2.4.2
   2 H(+) + 2-oxoglutarate + Thiamine diphosphate <=> CO(2) + 3-Carboxy-1-hydroxypropyl-ThPP  (intracellular)
   Genes: LACR_0048

5. R03316 (MNXR59473_i), EC 1.2.4.2
   [Dihydrolipoyllysine-residue succinyltransferase] S-succinyldihydrolipoyllysine + Thiamine diphosphate <=> 3-Carboxy-1-hydroxypropyl-ThPP + Enzyme N6-(lipoyl)lysine  (intracellular)
   Genes: LACR_0048

6. R03270 (MNXR59470_i), EC 1.2.4.1
   H(+) + [Dihydrolipoyllysine-residue acetyltransferase] S-acetyldihydrolipoyllysine + Thiamine diphosphate <=> 2-Hydroxyethyl-ThPP + Enzyme N6-(lipoyl)lysine  (intracellular)
   Genes: LACR_0050 or LACR_0051 or LACR_0048 or LACR_0049

7. pyruvate:thiamin diphosphate acetaldehydetransferase (decarboxylating) (MNXR59103_i), EC 1.2.4.1, 2.2.1.6, 4.1.1.1
   H(+) + H(+) + pyruvate + Thiamine diphosphate <=> CO(2) + 2-Hydroxyethyl-ThPP  (intracellular)
   Genes: LACR_0050 or LACR_0051 or LACR_1310 or LACR_1311 or LACR_1349 or LACR_0048 or LACR_0049

8. pyruvate:ferredoxin 2-oxidoreductase (CoA-acetylating) (MNXR56605_i), EC 1.2.7.-, 1.2.7.1
   H(+) + CO(2) + reduced ferredoxin + acetyl-CoA(4-) <=> CoA + oxidized ferredoxin + pyruvate  (intracellular)
   Genes: LACR_0048 or LACR_0049 or LACR_0050 or LACR_0051 or LACR_0691 or LACR_0475

9. Pyruvate:carbon-dioxide ligase (ADP-forming) (MNXR4112_i), EC 6.4.1.1
   pyruvate + ATP + bicarbonate <=> H(+) + oxaloacetate + ADP + phosphate  (intracellular)
   Genes: LACR_0696

10. enzyme N6-(dihydrolipoyl)lysine:NAD+ oxidoreductase (MNXR60456_i), EC 1.8.1.4
   H(+) + NADH(2-) + Enzyme N6-(lipoyl)lysine <=> dihydrolipoylprotein + NAD(+)  (intracellular)
   Genes: LACR_0048 or LACR_0049 or LACR_0050 or LACR_0051

11. acetyl-CoA:enzyme N6-(dihydrolipoyl)lysine S-acetyltransferase (MNXR15075_i), EC 2.3.1.12
   dihydrolipoylprotein + acetyl-CoA(4-) <=> CoA + [Dihydrolipoyllysine-residue acetyltransferase] S-acetyldihydrolipoyllysine  (intracellular)
   Genes: LACR_0049 or LACR_0048 or LACR_0050 or LACR_0051

12. succinyl-CoA:enzyme N6-(dihydrolipoyl)lysine S-succinyltransferase (MNXR15076_i), EC 2.3.1.61
   dihydrolipoylprotein + succinyl-CoA(5-) <=> CoA + [Dihydrolipoyllysine-residue succinyltransferase] S-succinyldihydrolipoyllysine  (intracellular)
   Genes: LACR_0048

13. Isocitrate:NADP+ oxidoreductase (MNXR35657_i), EC 1.1.1.42
   H(+) + oxalatosuccinate(3-) + NADPH <=> NADP(+) + isocitrate(3-)  (intracellular)
   Genes: LACR_0699

14. Succinate:ubiquinone oxidoreductase (MNXR35686_i), EC 1.3.5.1
   succinate(2-) + Ubiquinone <=> Ubiquinol + fumarate(2-)  (intracellular)
   Genes: LACR_1226